Path2Models BMID000000140587: Terpenoid backbone biosynthesis
Organism: Staphylococcus haemolyticus (strain JCSC1435)
14 reactions and 20 genes.
The model assigns no subsystems; reactions are grouped by the KEGG pathway of their KEGG reaction, so a group may be only a fragment of its pathway. Arrows are two-way because the pipeline did not curate directions.

1. acetyl-CoA:acetoacetyl-CoA C-acetyltransferase (thioester-hydrolysing, carboxymethyl-forming) (MNXR2982_i), EC 2.3.3.10, 4.1.3.5
   H(+) + CoA + (3S)-3-hydroxy-3-methylglutaryl-CoA(5-) <-> acetoacetyl-CoA(4-) + H2O + acetyl-CoA(4-)  (intracellular)
   Genes: SH0508

2. Acetyl-CoA:acetyl-CoA C-acetyltransferase (MNXR341_i), EC 2.3.1.16, 2.3.1.9
   CoA + acetoacetyl-CoA(4-) <-> 2 acetyl-CoA(4-)  (intracellular)
   Genes: SH0510 or SH2417

3. ATP:4-(Cytidine 5'-diphospho)-2-C-methyl-D-erythritol 2-phosphotransferase (MNXR1102_i), EC 2.7.1.148
   H(+) + 4-CDP-2-C-methyl-D-erythritol 2-phosphate + ADP <-> 4-CDP-2-C-methyl-D-erythritol(2-) + ATP  (intracellular)
   Genes: SH2516 or MetaCyc_GJX7_2587_MONOMER

4. (R)-Mevalonate:NAD+ oxidoreductase (CoA-acetylating) (MNXR14942_i), EC 1.1.1.88
   2 H(+) + 2 NADH(2-) + (3S)-3-hydroxy-3-methylglutaryl-CoA(5-) <-> CoA + (R)-mevalonate + 2 NAD(+)  (intracellular)
   Genes: SH0511 or MetaCyc_GJX7_513_MONOMER

5. ATP:(R)-mevalonate 5-phosphotransferase (MNXR3507_i), EC 2.7.1.36
   H(+) + (R)-5-phosphonatomevalonate(3-) + ADP <-> ATP + (R)-mevalonate  (intracellular)
   Genes: SH2402 or MetaCyc_GJX7_2460_MONOMER

6. (R)-Mevalonate:NADP+ oxidoreductase (CoA acylating) (MNXR2981_i), EC 1.1.1.34
   2 H(+) + (3S)-3-hydroxy-3-methylglutaryl-CoA(5-) + 2 NADPH <-> CoA + (R)-mevalonate + 2 NADP(+)  (intracellular)
   Genes: SH0511 or MetaCyc_GJX7_513_MONOMER

7. Isopentenyl-diphosphate delta3-delta2-isomerase (MNXR55657_i), EC 5.3.3.2
   Dimethylallyl diphosphate <-> Isopentenyl diphosphate  (intracellular)
   Genes: SH0712 or MetaCyc_GJX7_714_MONOMER

8. ATP:(R)-5-diphosphomevalonate carboxy-lyase (adding ATP; isopentenyl-diphosphate-forming) (MNXR55296_i), EC 4.1.1.33
   H(+) + CO(2) + ADP + Isopentenyl diphosphate + phosphate <-> ATP + (R)-Mevalonate-5-diphosphate  (intracellular)
   Genes: SH2401 or MetaCyc_GJX7_2459_MONOMER

9. ATP:(R)-5-phosphomevalonate phosphotransferase (MNXR55839_i), EC 2.7.4.2
   (R)-Mevalonate-5-diphosphate + ADP <-> H(+) + ATP + (R)-5-phosphonatomevalonate(3-)  (intracellular)
   Genes: SH2400 or MetaCyc_GJX7_2458_MONOMER

10. GPPSYN-RXN (MNXR55238_i), EC 2.5.1.1, 2.5.1.10, 2.5.1.29
   Dimethylallyl diphosphate + Isopentenyl diphosphate <-> Geranyl diphosphate + diphosphate(3-)  (intracellular)
   Genes: SH1394 or MetaCyc_GJX7_1448_MONOMER

11. Geranyl-diphosphate:isopentenyl-diphosphate geranyltrans-transferase (MNXR55607_i), EC 2.5.1.1, 2.5.1.10, 2.5.1.29
   Geranyl diphosphate + Isopentenyl diphosphate <-> diphosphate(3-) + Farnesyl diphosphate  (intracellular)
   Genes: SH1394 or MetaCyc_GJX7_1448_MONOMER

12. (2E,6E)-farnesyl-diphosphate:isopentenyl-diphosphate cistransferase (adding 8 isopentenyl units) (MNXR55990_i), EC 2.5.1.31
   Farnesyl diphosphate + 8 Isopentenyl diphosphate <-> 8 diphosphate(3-) + Undecaprenyl diphosphate  (intracellular)
   Genes: SH1654 or MetaCyc_GJX7_1708_MONOMER

13. trans,trans-Farnesyl-diphosphate:isopentenyl-diphosphate farnesyltranstransferase (MNXR55435_i), EC 2.5.1.29
   Farnesyl diphosphate + Isopentenyl diphosphate <-> diphosphate(3-) + Geranylgeranyl diphosphate  (intracellular)
   Genes: SH1394

14. (2E,6E)-farnesyl-diphosphate:isopentenyl-diphosphate farnesyltranstransferase (adding 4 isopentenyl units) (MNXR57009_i), EC 2.5.1.30
   Farnesyl diphosphate + 4 Isopentenyl diphosphate <-> 4 diphosphate(3-) + all-trans-Heptaprenyl diphosphate  (intracellular)
   Genes: SH1444

Genes: SH0510, SH2417, SH0508, SH2516, MetaCyc_GJX7_2587_MONOMER, SH2402, MetaCyc_GJX7_2460_MONOMER, SH0511, MetaCyc_GJX7_513_MONOMER, SH0712, MetaCyc_GJX7_714_MONOMER, SH2401, MetaCyc_GJX7_2459_MONOMER, SH2400, MetaCyc_GJX7_2458_MONOMER, SH1394, MetaCyc_GJX7_1448_MONOMER, SH1654, MetaCyc_GJX7_1708_MONOMER, SH1444